Lactobacillus curvatus JCM 1096 = DSM 20019 (Tjmoutinho/Lactobacillus): Nicotinate and nicotinamide metabolism
Organism: Latilactobacillus curvatus JCM 1096 = DSM 20019
8 reactions and 11 genes.
The model file names no subsystems; reactions are grouped by the subsystem or pathway that their identifiers have in BiGG, VMH, KEGG or MetaCyc, so a group may be only a fragment of its pathway.

- H2O + Nicotinamide -> NH3 + Niacin in the cytosol. Nicotinamide amidohydrolase (EC 3.5.1.19, 3.5.1.4), encoded by 1293592_._4_._peg_._1170.
- PPi + Nicotinate ribonucleotide <-> PRPP + Niacin in the cytosol. Nicotinate D-ribonucleotide:diphosphate phosphoribosyltransferase (EC 2.4.2.11), encoded by 1293592_._4_._peg_._707 or 1293592_._4_._peg_._708.
- H+ + PRPP + Quinolinate -> CO2 + PPi + Nicotinate ribonucleotide in the cytosol. Nicotinate-nucleotide:pyrophosphate phosphoribosyltransferase (carboxylating) (EC 2.4.2.19), encoded by 1293592_._4_._peg_._731.
- ATP + Nicotinate ribonucleotide <-> PPi + Deamido-NAD in the cytosol. ATP:nicotinamide-nucleotide adenylyltransferase (EC 2.7.7.1, 2.7.7.18), encoded by 1293592_._4_._peg_._149 or 1293592_._4_._peg_._149.
- ATP + NH3 + Deamido-NAD -> NAD + PPi + AMP + 2 H+ in the cytosol. deamido-NAD+:ammonia ligase (AMP-forming) (EC 6.3.1.5, 6.3.5.1), encoded by 1293592_._4_._peg_._709 or 1293592_._4_._peg_._710.
- ATP + N-Ribosylnicotinamide <-> ADP + H+ + Nicotinamide ribonucleotide in the cytosol. ATP:N-ribosylnicotinamide 5'-phosphotransferase (EC 2.7.1.22), encoded by 1293592_._4_._peg_._2877 or 1293592_._4_._peg_._2878.
- ATP + Nicotinamide ribonucleotide <-> NAD + PPi in the cytosol. ATP:nicotinamide-nucleotide adenylyltransferase (EC 2.7.7.1, 2.7.7.18), encoded by 1293592_._4_._peg_._149.
- ATP + NAD <-> NADP + ADP + H+ in the cytosol. ATP:NAD+ 2'-phosphotransferase (EC 2.7.1.23), encoded by 1293592_._4_._peg_._1748 or 1293592_._4_._peg_._1749.

Genes: 1293592_._4_._peg_._731, 1293592_._4_._peg_._1170, 1293592_._4_._peg_._149, 1293592_._4_._peg_._707, 1293592_._4_._peg_._708, 1293592_._4_._peg_._2877, 1293592_._4_._peg_._2878, 1293592_._4_._peg_._1748, 1293592_._4_._peg_._1749, 1293592_._4_._peg_._709, 1293592_._4_._peg_._710